Organism: Homo sapiens
Category: Metabolic

Reactions and transport:
1. NADH + Dihydroxyacetone phosphate + Hydrogen Ion => NAD + Glycerol 3-phosphate; catalyst: Glycerol-3-phosphate dehydrogenase [NAD(+)], cytoplasmic (GPD1)
2. Pentadecanoyl-CoA + Glycerol 3-phosphate => Coenzyme A + LPA(15:0/0:0); catalyst: Glycerol-3-phosphate acyltransferase 1, mitochondrial (GPAM)
3. Stearoyl-CoA + LPA(15:0/0:0) => Coenzyme A + PA(15:0/18:0); catalyst: 1-acyl-sn-glycerol-3-phosphate acyltransferase alpha (AGPAT1)
4. PA(15:0/18:0) + Water => DG(15:0/18:0/0:0) + Phosphate; catalyst: Phosphatidate phosphatase LPIN1 (LPIN1)
5. Clupanodonoyl-CoA + DG(15:0/18:0/0:0) => Coenzyme A + TG(15:0/18:0/22:5(7Z,10Z,13Z,16Z,19Z)); catalyst: Diacylglycerol O-acyltransferase 1 (DGAT1)

Linked pathways:
Glycolysis via Dihydroxyacetone phosphate

Proteins:
Glycerol-3-phosphate acyltransferase 1, mitochondrial (GPAM, Q9HCL2); Glycerol-3-phosphate dehydrogenase [NAD(+)], cytoplasmic (GPD1, P21695); 1-acyl-sn-glycerol-3-phosphate acyltransferase alpha (AGPAT1, Q99943); Diacylglycerol O-acyltransferase 1 (DGAT1, O75907); Phosphatidate phosphatase LPIN1 (LPIN1, Q14693)

Metabolites:
Clupanodonoyl-CoA; Coenzyme A; DG(15:0/18:0/0:0); Dihydroxyacetone phosphate; Glycerol 3-phosphate; Hydrogen Ion; LPA(15:0/0:0); NAD; NADH; PA(15:0/18:0); Pentadecanoyl-CoA; Phosphate; Stearoyl-CoA; TG(15:0/18:0/22:5(7Z,10Z,13Z,16Z,19Z)); Water

Summary:
A triglyceride (TG, triacylglycerol, TAG, or triacylglyceride) is an ester derived from glycerol and three fatty acids. Triglycerides are the main constituents of body fat in humans and other animals, as well as vegetable fat. They are also present in the blood to enable the bidirectional transference of adipose fat and blood glucose from the liver, and are a major component of human skin oils. (Wikipedia) De novo biosynthesis of triglycerides is also known as the phosphatidic acid pathway, and it is mainly associated with the liver and adipose tissue. All membrane-localized enzymes are coloured dark green in the image. First, dihydroxyacetone phosphate (or glycerone phosphate) from glycolysis is used by the cytosolic enzyme glycerol-3-phosphate dehydrogenase [NAD(+)] to synthesize sn-glycerol 3-phosphate. Second, the mitochondrial outer membrane enzyme glycerol-3-phosphate acyltransferase esterifies an acyl-group to the sn-1 position of sn-glycerol 3-phosphate to form 1-acyl-sn-glycerol 3-phosphate (lysophosphatidic acid or LPA). The next three steps are localized to the endoplasmic reticulum membrane. The enzyme 1-acyl-sn-glycerol-3-phosphate acyltransferase converts LPA into phosphatidic acid (1,2-diacyl-sn-glycerol 3-phosphate) by esterifying an acyl-group to the sn-2 position of the glycerol backbone. Next, magnesium-dependent phosphatidate phosphatase catalyzes the conversion of phosphatidic acid into diacylglycerol. Last, the enzyme diacylglycerol O-acyltransferase synthesizes triacylglycerol from diacylglycerol and a fatty acyl-CoA.

References:
PMID 18238778, PMID 21873652, PMID 16214399, PMID 8944226, PMID 24549054, PMID 7772607, PMID 14702039, PMID 17974005

Pathway: De Novo Triacylglycerol Biosynthesis TG(15:0/18:0/22:5(7Z,10Z,13Z,16Z,19Z)) (SMP0017022, PW017897)